One subsystem of Stanieria-Cyanosphaera (paromita98/RECONSTRUCTION-OF-GENOME-SCALE-METABOLIC-MODEL), a genome-scale metabolic model of Stanieria cyanosphaera: 27 reactions and 2 genes.

1. L-Glutamate:NAD+ oxidoreductase (deaminating), EC 1.4.1.2
   H2O + NAD + L-Glutamate <-> H+ + NH3 + NADH + 2-Oxoglutarate  (cytosol)
   KEGG R00243; MetaNetX MNXR100085

2. (S)-3-Hydroxybutanoyl-CoA:NAD+ oxidoreductase, EC 1.1.1.35
   NAD + (S)-3-Hydroxybutyryl-CoA <-> H+ + NADH + Acetoacetyl-CoA  (cytosol)
   KEGG R01975; MetaNetX MNXR100541

3. Acetyl-CoA:acetyl-CoA C-acetyltransferase, EC 2.3.1.9
   2 Acetyl-CoA <-> CoA + Acetoacetyl-CoA  (cytosol)
   Genes: NC_019748_1_4786513_4787691
   KEGG R00238; MetaNetX MNXR95194

4. Acetoacetyl-CoA:acetate CoA-transferase, EC 2.8.3.1, 2.8.3.8
   Acetate + Acetoacetyl-CoA <-> Acetyl-CoA + Acetoacetate  (cytosol)
   Genes: NC_019748_1_4394552_4395364
   KEGG R01359; MetaNetX MNXR95193

5. butanoyl-CoA:acetyl-CoA C-butanoyltransferase, EC 2.3.1.9, 2.3.1.16
   Acetyl-CoA + Butyryl-CoA <-> CoA + 3-Oxohexanoyl-CoA  (cytosol)
   KEGG R01177; MetaNetX MNXR95196

6. (S)-Hydroxyhexanoyl-CoA:NAD+ oxidoreductase, EC 1.1.1.35
   NAD + (S)-Hydroxyhexanoyl-CoA <-> H+ + NADH + 3-Oxohexanoyl-CoA  (cytosol)
   KEGG R04748; MetaNetX MNXR100543

7. Butanoyl-CoA:acetate CoA-transferase, EC 2.8.3.1, 2.8.3.8
   Acetate + Butyryl-CoA <-> Acetyl-CoA + Butyrate  (cytosol)
   Genes: NC_019748_1_4394552_4395364
   KEGG R01179; MetaNetX MNXR106854

8. 3-hydroxy-5-oxohexanoyl-CoA:acetate CoA-transferase, EC 2.8.3.1, 2.8.3.8
   H+ + Acetyl-CoA + 3-Hydroxy-5-oxohexanoate <-> Acetate + 3-Hydroxy-5-oxohexanoyl-CoA  (cytosol)
   Genes: NC_019748_1_4394552_4395364
   KEGG R07832; MetaNetX MNXR111417

9. Acyl-CoA:acetate CoA-transferase, EC 2.8.3.1, 2.8.3.8
   Acetate + Acyl-CoA -> H+ + Acetyl-CoA + Alkanate  (cytosol)
   Genes: NC_019748_1_4394552_4395364
   KEGG R00393; MetaNetX MNXR106511

10. Acetyl-CoA:hexanoate-CoA transferase, EC 2.8.3.1, 2.8.3.8
   Acetyl-CoA + Hexanoate <-> Acetate + Hexanoyl-CoA  (cytosol)
   Genes: NC_019748_1_4394552_4395364

11. (S)-3-Hydroxyhexadecanoyl-CoA:NAD+ oxidoreductase, EC 1.1.1.35
   NAD + (S)-3-Hydroxyhexadecanoyl-CoA <-> H+ + NADH + 3-Oxopalmitoyl-CoA  (cytosol)
   KEGG R04737; MetaNetX MNXR100548

12. (S)-3-Hydroxydodecanoyl-CoA:NAD+ oxidoreductase, EC 1.1.1.35
   NAD + (S)-3-Hydroxydodecanoyl-CoA <-> H+ + NADH + 3-Oxododecanoyl-CoA  (cytosol)
   KEGG R04741; MetaNetX MNXR100546

13. (S)-Hydroxydecanoyl-CoA:NAD+ oxidoreductase, EC 1.1.1.35
   NAD + (S)-Hydroxydecanoyl-CoA <-> H+ + NADH + 3-Oxodecanoyl-CoA  (cytosol)
   KEGG R04743; MetaNetX MNXR100545

14. (S)-Hydroxyoctanoyl-CoA:NAD+ oxidoreductase, EC 1.1.1.35
   NAD + (S)-Hydroxyoctanoyl-CoA <-> H+ + NADH + 3-Oxooctanoyl-CoA  (cytosol)
   KEGG R04745; MetaNetX MNXR100544

15. 3alpha,7alpha,24-trihydroxy-5beta-cholestanoyl-CoA:NAD+ oxidoreductase, EC 1.1.1.35
   NAD + 3alpha,7alpha,24-Trihydroxy-5beta-cholestanoyl-CoA <-> H+ + NADH + 3alpha,7alpha-Dihydroxy-5beta-24-oxocholestanoyl-CoA  (cytosol)
   KEGG R04810; MetaNetX MNXR109134

16. 3alpha,7alpha,12alpha,24-tetrahydroxy-5beta-cholestanoyl-CoA:NAD+ oxidoreductase, EC 1.1.1.35
   NAD + 3alpha,7alpha,12alpha,24-Tetrahydroxy-5beta-cholestanoyl-CoA <-> H+ + NADH + 3alpha,7alpha,12alpha-Trihydroxy-5beta-24-oxocholestanoyl-CoA  (cytosol)
   KEGG R04812; MetaNetX MNXR109136

17. 3alpha,7alpha,12alpha,24-tetrahydroxy-5beta-cholestanoyl-CoA:NAD+ oxidoreductase, EC 1.1.1.35
   NAD + (24R,25R)-3alpha,7alpha,12alpha,24-Tetrahydroxy-5beta-cholestan-26- oyl-CoA <-> H+ + NADH + 3alpha,7alpha,12alpha-Trihydroxy-5beta-24-oxocholestanoyl-CoA  (cytosol)

18. (3S)-3-Hydroxyacyl-CoA:NAD+ oxidoreductase, EC 1.1.1.35
   NAD + (Hydroxymethylphenyl)succinyl-CoA <-> H+ + NADH + Benzoylsuccinyl-CoA  (cytosol)
   KEGG R05575; MetaNetX MNXR109693

19. (S)-3-hydroxyacyl-CoA:NAD+ oxidoreductase, EC 1.1.1.35
   H+ + NADH + 3-Oxoadipyl-CoA -> NAD + (3S)-3-Hydroxyadipyl-CoA  (cytosol)
   KEGG R06941; MetaNetX MNXR100555

20. (3S)-3-Hydroxyacyl-CoA:NAD+ oxidoreductase, EC 1.1.1.35
   NAD + (S)-3-Hydroxyacyl-CoA <-> H+ + NADH + 3-Oxoacyl-CoA  (cytosol)
   KEGG R01778; MetaNetX MNXR100551

21. (S)-3-Hydroxytetradecanoyl-CoA:NAD+ oxidoreductase, EC 1.1.1.35
   H+ + NADH + 3-Oxotetradecanoyl-CoA -> NAD + (S)-3-Hydroxytetradecanoyl-CoA  (cytosol)
   KEGG R04739; MetaNetX MNXR100547

22. rxn07680, EC 1.1.1.35
   NAD + 3-Hydroxy-OPC8-CoA <-> H+ + NADH + 3-Oxo-OPC8-CoA  (cytosol)
   KEGG R07890; MetaNetX MNXR111473

23. rxn07684, EC 1.1.1.35
   NAD + 3-Hydroxy-OPC6-CoA <-> H+ + NADH + 3-Oxo-OPC6-CoA  (cytosol)
   KEGG R07894; MetaNetX MNXR111477

24. rxn07688, EC 1.1.1.35
   NAD + 3-Hydroxy-OPC4-CoA <-> H+ + NADH + 3-Oxo-OPC4-CoA  (cytosol)
   KEGG R07898; MetaNetX MNXR111481

25. 3-hydroxy-5-methylhex-4-enoyl-CoA:NAD+ oxidoreductase, EC 1.1.1.35
   NAD + 3-Hydroxy-5-methylhex-4-enoyl-CoA <-> H+ + NADH + 5-Methyl-3-oxo-4-hexenoyl-CoA  (cytosol)
   KEGG R08094; MetaNetX MNXR111673

26. 3-hydroxyacyl-CoA dehydrogenase (3-oxooctadecanoyl-CoA), EC 1.1.1.35
   NAD + (S)-3-Hydroxyoctadecanoyl-CoA -> H+ + NADH + 3-Oxostearoyl-CoA  (cytosol)

27. 3-Hydroxy-2-methylpropanoate:NAD+ oxidoreductase, EC 1.1.1.31
   NAD + (2R)-3-hydroxy-2-methylpropanoate <-> H+ + NADH + (2S)-2-methyl-3-oxopropanoate  (cytosol)

Genes: NC_019748_1_4786513_4787691, NC_019748_1_4394552_4395364

Subsystem: L-glutamate degradation V (via hydroxyglutarate)